One subsystem of Model Exported from COBRA Toolbox (sybirg/S12_gem), a genome-scale metabolic model of an organism or community that the file does not name: 4 reactions and 2 genes.

1. dodecenoyl-CoA D-isomerase;enoyl-CoA isomerase;d3,d2-Enoyl-CoA Isomerase;Delta3-cis-Delta2-trans-enoyl-CoA isomerase;3,2-trans-enoyl-CoA isomerase;Delta3,Delta2-enoyl-CoA isomerase;enoyl-CoA (cis)-(trans) isomerase
   CIS-DELTA3-ENOYL-COA <=> trans-2,3-dehydroacyl-CoA  (unknownCompartment1)
   Genes: RPPX_RS18010

2. enoyl-CoA hydratase;(3S)-3-hydroxyacyl-CoA hydro-lyase;2-enoyl-CoA hydratase;Enoyl-CoA hydratase, mitochondrial
   trans-2,3-dehydroacyl-CoA + H2O => (3S)-3-hydroxyacyl-CoA  (unknownCompartment1)
   Genes: RPPX_RS17585 or RPPX_RS18010

3. 3-hydroxyacyl-CoA epimerase;3-hydroxybutyryl-CoA epimerase
   D-3-HYDROXYACYL-COA <=> (3S)-3-hydroxyacyl-CoA  (unknownCompartment1)
   Genes: RPPX_RS18010

4. 3-hydroxyacyl-CoA dehydrogenase;(S)-3-hydroxyacyl-CoA:NAD+ oxidoreductase;Hydroxyacyl-coenzyme A dehydrogenase, mitochondrial;3S-hydroxyacyl-CoA dehydrogenase;3-hydroxyacyl-CoA dehydrogenase type-2
   (3S)-3-hydroxyacyl-CoA + NAD+ => 3-KETOACYL-COA + NADH + H+  (unknownCompartment1)
   Genes: RPPX_RS17585 or RPPX_RS18010

Subsystem: fatty acid beta-oxidation I